# Starch and sucrose metabolism - Staphylococcus aureus subsp. aureus T0131 (MRSA)
KEGG pathway sut00500
Organism: Staphylococcus aureus subsp. aureus T0131 (MRSA) (Prokaryotes > Bacteria > Bacilli > Staphylococcus)
Genes are placed on KEGG's reference pathway by orthology. The organism may not use every step.
Class: Metabolism > Carbohydrate metabolism

Reactions:
  D-Glucose 1-phosphate => UDP-glucose. UTP + D-Glucose 1-phosphate <=> Diphosphate + UDP-glucose (R00289, EC 2.7.7.9). Catalysed by UTP--glucose-1-phosphate uridylyltransferase: SAT0131_02698.
  D-Glucose 1-phosphate <=> D-Glucose 6-phosphate (R08639, EC 5.4.2.2). Catalysed by phosphoglucomutase: SAT0131_02687.
  D-Glucose => D-Glucose 6-phosphate. ATP + D-Glucose <=> ADP + D-Glucose 6-phosphate (R00299, EC 2.7.1.2). Catalysed by glucokinase: SAT0131_01641.
  D-Glucose 6-phosphate <=> D-Fructose 6-phosphate (R00771, EC 5.3.1.9). Catalysed by glucose-6-phosphate isomerase: SAT0131_00995.
  alpha,alpha'-Trehalose 6-phosphate => D-Glucose + D-Glucose 6-phosphate. H2O + alpha,alpha'-Trehalose 6-phosphate <=> D-Glucose + D-Glucose 6-phosphate (R00837, EC 3.2.1.93). Catalysed by trehalose-6-phosphate hydrolase: SAT0131_00516.
  alpha,alpha-Trehalose => alpha,alpha'-Trehalose 6-phosphate. alpha,alpha-Trehalose + Protein N(pi)-phospho-L-histidine <=> alpha,alpha'-Trehalose 6-phosphate + Protein histidine (R02780, EC 2.7.1.201). Catalysed by sugar PTS system EIIA component: SAT0131_01502; trehalose PTS system EIIBC or EIIBCA component: SAT0131_00515.
  6-Phospho-beta-D-glucosyl-(1,4)-D-glucose => D-Glucose 6-phosphate + D-Glucose. 6-Phospho-beta-D-glucosyl-(1,4)-D-glucose + H2O <=> D-Glucose + D-Glucose 6-phosphate (R00839, EC 3.2.1.86). Catalysed by 6-phospho-beta-glucosidase: SAT0131_00260.
  Maltose => D-Glucose. Maltose + H2O <=> 2 D-Glucose (R00028, EC 3.2.1.20). Catalysed by alpha-glucosidase: SAT0131_01601.
  Maltose => Maltose 6'-phosphate. Protein N(pi)-phospho-L-histidine + Maltose <=> Protein histidine + Maltose 6'-phosphate (R04111, EC 2.7.1.208). Catalysed by alpha-glucoside PTS system EIICB component: SAT0131_02505; sugar PTS system EIIA component: SAT0131_01502; maltose/glucose PTS system EIICB component: SAT0131_00233.
  Sucrose => D-Glucose + D-Fructose. Sucrose + H2O <=> D-Fructose + D-Glucose (R00801, EC 3.2.1.20, 3.2.1.26). Catalysed by alpha-glucosidase: SAT0131_01601; beta-fructofuranosidase: SAT0131_02191.
  D-Fructose => D-Fructose 6-phosphate. ATP + D-Fructose <=> ADP + D-Fructose 6-phosphate (R00760, EC 2.7.1.4). Catalysed by fructokinase: SAT0131_02190.
  Sucrose => Sucrose 6-phosphate. Sucrose + Protein N(pi)-phospho-L-histidine <=> Sucrose 6-phosphate + Protein histidine (R00811, EC 2.7.1.211). Catalysed by sucrose PTS system EIIBCA or EIIBC component: SAT0131_00186, SAT0131_02568.
  Sucrose 6-phosphate => D-Fructose + D-Glucose 6-phosphate. Sucrose 6-phosphate + H2O <=> D-Fructose + D-Glucose 6-phosphate (R03921, EC 3.2.1.26). Catalysed by beta-fructofuranosidase: SAT0131_02191.
